Cardiolipin Biosynthesis CL(14:0/i-19:0/a-21:0/i-22:0) (SMP0278544)

Organism: Mus musculus
Category: Metabolite Pathway / Metabolic

Summary:
Cardiolipin (CL) is an important component of the inner mitochondrial membrane where it constitutes about 20% of the total lipid composition. It is essential for the optimal function of numerous enzymes that are involved in mitochondrial energy metabolism (Wikipedia). Cardiolipin biosynthesis occurs mainly in the mitochondria, but there also exists an alternative synthesis route for CDP-diacylglycerol that takes place in the endoplasmic reticulum. This second route may supplement this pathway. All membrane-localized enzymes are coloured dark green in the image. First, dihydroxyacetone phosphate (or glycerone phosphate) from glycolysis is used by the cytosolic enzyme glycerol-3-phosphate dehydrogenase [NAD(+)] to synthesize sn-glycerol 3-phosphate. Second, the mitochondrial outer membrane enzyme glycerol-3-phosphate acyltransferase esterifies an acyl-group to the sn-1 position of sn-glycerol 3-phosphate to form 1-acyl-sn-glycerol 3-phosphate (lysophosphatidic acid or LPA). Third, the enzyme 1-acyl-sn-glycerol-3-phosphate acyltransferase converts LPA into phosphatidic acid (PA or 1,2-diacyl-sn-glycerol 3-phosphate) by esterifying an acyl-group to the sn-2 position of the glycerol backbone. PA is then transferred to the inner mitochondrial membrane to continue cardiolipin synthesis. Fourth, magnesium-dependent phosphatidate cytidylyltransferase catalyzes the conversion of PA into CDP-diacylglycerol. Fifth, CDP-diacylglycerol--glycerol-3-phosphate 3-phosphatidyltransferase synthesizes phosphatidylglycerophosphate (PGP). Sixth, phosphatidylglycerophosphatase and protein-tyrosine phosphatase dephosphorylates PGP to form phosphatidylglycerol (PG). Last, cardiolipin synthase catalyzes the synthesis of cardiolipin by transferring a phosphatidyl group from a second CDP-diacylglycerol to PG. It requires a divalent metal cation cofactor.

References:
PMID 3027100, PMID 3755721, PMID 3015943, PMID 1721057, PMID 16682971, PMID 16141072